C5-Branched dibasic acid metabolism - Pseudomonas aeruginosa RP73
KEGG pathway prp00660
Organism: Pseudomonas aeruginosa RP73 (Prokaryotes > Bacteria > other Gammaproteobacteria > Pseudomonas)
Genes are placed on KEGG's reference pathway by orthology. The organism may not use every step.
Class: Metabolism > Carbohydrate metabolism

## Isoleucine biosynthesis, pyruvate => 2-oxobutanoate (module M00535, partly present)
(1) Pyruvate => (R)-2-Methylmalate. Reaction R07399. No gene is listed for this step.
(2) (R)-2-Methylmalate <=> 2-Methylmaleate. (R)-2-Methylmalate <=> 2-Methylmaleate + H2O (R03896, EC 4.2.1.35). Catalysed by 3-isopropylmalate/(R)-2-methylmalate dehydratase large subunit: M062_16680; 3-isopropylmalate/(R)-2-methylmalate dehydratase small subunit: M062_16675.
(3) 2-Methylmaleate <=> D-erythro-3-Methylmalate. 2-Methylmaleate + H2O <=> D-erythro-3-Methylmalate (R03898, EC 4.2.1.35). Catalysed by 3-isopropylmalate/(R)-2-methylmalate dehydratase large subunit: M062_16680; 3-isopropylmalate/(R)-2-methylmalate dehydratase small subunit: M062_16675.
(4) D-erythro-3-Methylmalate <=> 2-Oxobutanoate. 2-Oxobutanoate + CO2 + NADH + H+ <=> D-erythro-3-Methylmalate + NAD+ (R00994, EC 1.1.1.85). Catalysed by 3-isopropylmalate dehydrogenase: M062_16665.

## Further reactions
  Pyruvate => (S)-2-Acetolactate. (S)-2-Acetolactate + CO2 <=> 2 Pyruvate (R00226, EC 2.2.1.6). Catalysed by acetolactate synthase I/II/III large subunit: M062_22030, M062_24760, M062_07610, M062_10600; acetolactate synthase I/III small subunit: M062_24755.
  Itaconate <=> Itaconyl-CoA. ATP + Itaconate + CoA <=> ADP + Orthophosphate + Itaconyl-CoA (R02404, EC 6.2.1.5). Catalysed by succinyl-CoA synthetase alpha subunit: M062_08480; succinyl-CoA synthetase beta subunit: sucC (M062_08475).
  Itaconyl-CoA <=> Itaconate. Succinyl-CoA + Itaconate <=> Succinate + Itaconyl-CoA (R02407, EC 2.8.3.-). Catalysed by itaconate CoA-transferase: M062_04300.
  (3S)-Citramalyl-CoA <=> Pyruvate. (3S)-Citramalyl-CoA <=> Acetyl-CoA + Pyruvate (R00237, EC 4.1.3.25). Catalysed by (S)-citramalyl-CoA lyase: M062_04305.
  (3S)-Citramalyl-CoA <=> Itaconyl-CoA. (3S)-Citramalyl-CoA <=> Itaconyl-CoA + H2O (R02491, EC 4.2.1.56). Catalysed by itaconyl-CoA hydratase / mesaconyl-C4 CoA hydratase: M062_04280.
  (S)-2-Methylmalate <=> (3S)-Citramalyl-CoA. Succinyl-CoA + (S)-2-Methylmalate <=> Succinate + (3S)-Citramalyl-CoA (R03154, EC 2.8.3.22). Catalysed by itaconate CoA-transferase: M062_04300.
